Biotin metabolism in Helicobacter pylori 83
Subsystem of 585538.3 (emmamglass/PATHGENN), a genome-scale metabolic model of Helicobacter pylori 83. It holds 6 reactions and 5 genes.
The model file names no subsystems; reactions are grouped by the subsystem or pathway that their identifiers have in BiGG, VMH, KEGG or MetaCyc, so a group may be only a fragment of its pathway.
The model names genes by KEGG entries, such as hpx:HMPREF0462_0816. These are probably homologs, not this organism's own genes.

reaction | equation | compartment | EC | gene rule | PMID
6-Carboxyhexanoyl-Coa:L-Alanine C-Carboxyhexanoyltransferase (Decarboxylating) | L-Alanine + Pimeloyl-CoA + H+ ⇌ 8-Amino-7-oxononanoate + CoA + CO2 | cytosol | 2.3.1.47 | hpx:HMPREF0462_0816 | -
7,8-diaminonanoate transaminase | S-Adenosyl-L-methionine + 8-Amino-7-oxononanoate ⇌ S-Adenosyl-4-methylthio-2-oxobutanoate + 7-8-Diaminononanoate | cytosol | 2.6.1.62 | hpx:HMPREF0462_1031 | -
7,8-Diaminononanoate:carbon-dioxide cyclo-ligase | 7-8-Diaminononanoate + ATP + CO2 → Dethiobiotin + ADP + Phosphate + 3 H+ | cytosol | 6.3.3.3 | hpx:HMPREF0462_1373 | -
Biotin:CoA ligase (AMP-forming) | BIOT + ATP → Biotinyl-5-AMP + PPi | cytosol | 6.2.1.11, 6.3.4.10, 6.3.4.11 | hpx:HMPREF0462_1151 | -
Biotinyl-5'-AMP:apo-[carboxylase] ligase (AMP-forming) | Apo-[carboxylase] + Biotinyl-5-AMP ⇌ AMP + 2 H+ + Holo-[carboxylase] | cytosol | 6.3.4.10, 6.3.4.11, 6.3.4.15 | hpx:HMPREF0462_1151 | -
S-Adenosyl-L-Methionine:Malonyl-Coa O-Methyltransferase | S-Adenosyl-L-methionine + Malonyl-CoA ⇌ Malonyl-CoA methyl ester + S-Adenosyl-homocysteine | cytosol | 2.1.1.197 | hpx:HMPREF0462_1270 | -